AGORA2 Staphylococcus aureus M0396: Ubiquinone and other terpenoid-quinone biosynthesis
Organism: Staphylococcus aureus M0396
24 reactions and 10 genes.

1. Hydroxybenzoate octaprenyltransferase, EC 2.5.1.39
   4-hydroxybenzoate + all-trans-Octaprenyl diphosphate -> 3-Octaprenyl-4-hydroxybenzoate + Diphosphate  (cytosol)
   MetaNetX MNXR55621

2. Octaprenyl-hydroxybenzoate decarboxylase, EC 4.1.1.-
   3-Octaprenyl-4-hydroxybenzoate + proton -> 2-Octaprenylphenol + Carbon dioxide  (cytosol)
   MetaNetX MNXR3978

3. 2-Octaprenylphenol hydroxylase (anaerobic)
   2-Octaprenylphenol + 2 ATP + 3 Water + Nicotinamide adenine dinucleotide -> 2-Octaprenyl-6-hydroxyphenol + 2 ADP + 3 proton + Nicotinamide adenine dinucleotide - reduced + 2 hydrogenphosphate  (cytosol)
   MetaNetX MNXR3981

4. 2-octaprenyl-6-hydroxyphenol methylase, EC 2.1.1.222, 2.1.1.64
   2-Octaprenyl-6-hydroxyphenol + S-Adenosyl-L-methionine -> 2-Octaprenyl-6-methoxyphenol + S-Adenosyl-L-homocysteine + proton  (cytosol)
   MetaNetX MNXR3953

5. 2-octaprenyl-6-methoxyphenol hydroxylase (anaerobic), EC 1.14.13.-
   2-Octaprenyl-6-methoxyphenol + 2 ATP + 3 Water + Nicotinamide adenine dinucleotide -> 2-Octaprenyl-6-methoxy-1,4-benzoquinol + 2 ADP + 3 proton + Nicotinamide adenine dinucleotide - reduced + 2 hydrogenphosphate  (cytosol)

6. 2-Octaprenyl-6-methoxy-benzoquinol methylase, EC 2.1.1.201
   2-Octaprenyl-6-methoxy-1,4-benzoquinol + S-Adenosyl-L-methionine -> 2-Octaprenyl-3-methyl-6-methoxy- 1,4-benzoquinol + S-Adenosyl-L-homocysteine + proton  (cytosol)
   MetaNetX MNXR69584

7. 2-Octaprenyl-3-methyl-6-methoxy-1,4-benzoquinol hydroxylase (anaerobic), EC 1.14.13.-
   2-Octaprenyl-3-methyl-6-methoxy- 1,4-benzoquinol + 2 ATP + 3 Water + Nicotinamide adenine dinucleotide -> 2-Octaprenyl-3-methyl-5-hydroxy-6-methoxy-1,4-benzoquinol + 2 ADP + 3 proton + Nicotinamide adenine dinucleotide - reduced + 2 hydrogenphosphate  (cytosol)
   MetaNetX MNXR69587

8. 3-Dimethylubiquinonol 3-methyltransferase, EC 2.1.1.64
   2-Octaprenyl-3-methyl-5-hydroxy-6-methoxy-1,4-benzoquinol + S-Adenosyl-L-methionine -> S-Adenosyl-L-homocysteine + proton + Ubiquinol-8  (cytosol)
   MetaNetX MNXR1632

9. S-adenosylmethione,2-demthylmenaquinone methyltransferase (menaquinone 7)
   S-Adenosyl-L-homocysteine + Menaquinol 7 + Nicotinamide adenine dinucleotide phosphate -> 2-Demethylmenaquinone 7 + S-Adenosyl-L-methionine + Nicotinamide adenine dinucleotide phosphate - reduced  (cytosol)
   MetaNetX MNXR93929

10. 1,4-dihydroxy-2-naphthoate polyprenyltransferase, EC 2.5.1.74
   2-Demethylmenaquinone 7 + Carbon dioxide + Nicotinamide adenine dinucleotide - reduced + Diphosphate -> 1,4-Dihydroxy-2-naphthoate + all-trans-Heptaprenyl diphosphate + Nicotinamide adenine dinucleotide  (cytosol)
   MetaNetX MNXR79883

11. 1,4-dihydroxy-2-naphthoate octaprenyltransferase
   1,4-Dihydroxy-2-naphthoate + all-trans-Octaprenyl diphosphate -> 2-Demethylmenaquinone 8 + Carbon dioxide + proton + Diphosphate  (cytosol)
   Genes: 1158529.3.1104.peg

12. S-adenosylmethione:2-demthylmenaquinone methyltransferase (menaquinone 8)
   2-Demethylmenaquinone 8 + S-Adenosyl-L-methionine <-> S-Adenosyl-L-homocysteine + proton + Menaquinone 8  (cytosol)
   Genes: 1158529.3.1535.peg
   MetaNetX MNXR68360

13. 1,4-dihydroxy-2-naphthoate octaprenyltransferase, EC 2.5.1.74
   1,4-Dihydroxy-2-naphthoate + proton + all-trans-Octaprenyl diphosphate -> 2-Demethylmenaquinol 8 + Carbon dioxide + Diphosphate  (cytosol)
   MetaNetX MNXR55224

14. S-adenosylmethione:2-demthylmenaquinole methyltransferase (menaquinone 8), EC 2.1.1.163
   2-Demethylmenaquinol 8 + S-Adenosyl-L-methionine -> S-Adenosyl-L-homocysteine + proton + Menaquinol 8  (cytosol)
   MetaNetX MNXR710

15. 2 succinyl 6 hydroxy 2 4 cyclohexadiene 1 carboxylate synthase, EC 4.2.99.20, 2.2.1.9
   2-Oxoglutarate + proton + Isochorismate <-> 2-Succinyl-6-hydroxy-2,4-cyclohexadiene-1-carboxylate + Carbon dioxide + Pyruvate  (cytosol)
   MetaNetX MNXR27537

16. O-succinylbenzoate-CoA synthase, EC 4.2.1.-
   2-Succinyl-6-hydroxy-2,4-cyclohexadiene-1-carboxylate -> Water + o-Succinylbenzoate  (cytosol)
   Genes: 1158529.3.1915.peg
   MetaNetX MNXR4945

17. o-succinylbenzoate-CoA ligase, EC 6.2.1.26
   ATP + Coenzyme A + o-Succinylbenzoate -> AMP + Diphosphate + O-Succinylbenzoyl-CoA  (cytosol)
   Genes: 1158529.3.1916.peg
   MetaNetX MNXR4944

18. 1,4-dihydroxy-2-naphthoyl-CoA synthase
   proton + O-Succinylbenzoyl-CoA -> 1,4-Dihydroxy-2-naphthoyl-CoA + Water  (cytosol)
   Genes: UI7_RS09475

19. 1,4-dihydroxy-2-naphthoyl-CoA hydrolase
   1,4-Dihydroxy-2-naphthoyl-CoA + Water -> Coenzyme A + 1,4-Dihydroxy-2-naphthoate + proton  (cytosol)
   Genes: 1158529.3.1000.peg

20. naphthoate synthase, EC 4.1.3.36
   O-Succinylbenzoyl-CoA -> Coenzyme A + 1,4-Dihydroxy-2-naphthoate  (cytosol)
   Genes: 1158529.3.1108.peg
   MetaNetX MNXR3857

21. 4-hydroxybenzoate:pyruvate ligase, reversible
   4-hydroxybenzoate + Pyruvate <-> chorismate  (cytosol)

22. isochorismate synthase, EC 5.4.99.6
   chorismate <-> Isochorismate  (cytosol)
   Genes: 1158529.3.1105.peg
   MetaNetX MNXR3070

23. 2-succinyl-5-enolpyruvyl-6-hydroxy-3-cyclohexene-1-carboxylic-acid synthase, EC 2.2.1.9
   2-Oxoglutarate + proton + Isochorismate -> 2-Succinyl-5-enolpyruvyl-6-hydroxy-3-cyclohexene-1-carboxylate + Carbon dioxide  (cytosol)
   Genes: 1158529.3.1106.peg
   MetaNetX MNXR57284

24. 2-succinyl-6-hydroxy-2,4-cyclohexadiene-1-carboxylate synthase, EC 4.2.99.20
   2-Succinyl-5-enolpyruvyl-6-hydroxy-3-cyclohexene-1-carboxylate -> 2-Succinyl-6-hydroxy-2,4-cyclohexadiene-1-carboxylate + Pyruvate  (cytosol)
   Genes: 1158529.3.1107.peg
   MetaNetX MNXR57288

Genes: 1158529.3.1535.peg, 1158529.3.1104.peg, UI7_RS09475, 1158529.3.1105.peg, 1158529.3.1000.peg, 1158529.3.1108.peg, 1158529.3.1106.peg, 1158529.3.1107.peg, 1158529.3.1916.peg, 1158529.3.1915.peg